# Folate biosynthesis - Limosilactobacillus reuteri subsp. reuteri DSM 20016
KEGG pathway lre00790
Organism: Limosilactobacillus reuteri subsp. reuteri DSM 20016 (Prokaryotes > Bacteria > Bacilli > Limosilactobacillus)
Genes are placed on KEGG's reference pathway by orthology. The organism may not use every step.
Class: Metabolism > Metabolism of cofactors and vitamins

Tetrahydrofolate biosynthesis, mediated by ribA and trpF, GTP => THF (module M00840, partly present)
Step 1: GTP => 2,5-Diamino-6-(5-phospho-D-ribosylamino)pyrimidin-4(3H)-one. GTP + 4 H2O <=> Formate + 2,5-Diamino-6-(5-phospho-D-ribosylamino)pyrimidin-4(3H)-one + 2 Orthophosphate (R00425, EC 3.5.4.25). Catalysed by 3,4-dihydroxy 2-butanone 4-phosphate synthase / GTP cyclohydrolase II: Lreu_0880.
Step 2: 2,5-Diamino-6-(5-phospho-D-ribosylamino)pyrimidin-4(3H)-one => Dihydroneopterin phosphate. Reaction R11072. No gene is listed for this step.
Step 3: Dihydroneopterin phosphate => 7,8-Dihydroneopterin. Reaction R04621. No gene is listed for this step.
Step 4: 7,8-Dihydroneopterin => 6-(Hydroxymethyl)-7,8-dihydropterin. 7,8-Dihydroneopterin <=> Glycolaldehyde + 6-(Hydroxymethyl)-7,8-dihydropterin (R03504, EC 4.1.2.25). Catalysed by 7,8-dihydroneopterin aldolase/epimerase/oxygenase: Lreu_1280.
Step 5: 6-(Hydroxymethyl)-7,8-dihydropterin => 6-Hydroxymethyl-7,8-dihydropterin diphosphate. ATP + 6-(Hydroxymethyl)-7,8-dihydropterin <=> AMP + 6-Hydroxymethyl-7,8-dihydropterin diphosphate (R03503, EC 2.7.6.3). Catalysed by 2-amino-4-hydroxy-6-hydroxymethyldihydropteridine diphosphokinase: Lreu_1279.
Step 6: From the product of step 4: 6-(Hydroxymethyl)-7,8-dihydropterin => Dihydropteroate. 6-(Hydroxymethyl)-7,8-dihydropterin + 4-Aminobenzoate <=> Dihydropteroate + H2O (R03066, EC 2.5.1.15). Catalysed by dihydropteroate synthase: Lreu_1275.
Step 7: From the product of step 5: 6-Hydroxymethyl-7,8-dihydropterin diphosphate => Dihydropteroate. 6-Hydroxymethyl-7,8-dihydropterin diphosphate + 4-Aminobenzoate <=> Diphosphate + Dihydropteroate (R03067, EC 2.5.1.15). Catalysed by dihydropteroate synthase: Lreu_1275.
Step 8: Dihydropteroate => Dihydrofolate. ATP + Dihydropteroate + L-Glutamate <=> ADP + Orthophosphate + Dihydrofolate (R02237, EC 6.3.2.12, 6.3.2.17). Catalysed by dihydrofolate synthase / folylpolyglutamate synthase: Lreu_0510, Lreu_1277.
Step 9: Dihydrofolate <=> Tetrahydrofolate. Tetrahydrofolate + NAD+ <=> Dihydrofolate + NADH + H+ (R00936, EC 1.5.1.3). Catalysed by dihydrofolate reductase: Lreu_0770. Alternatively: Tetrahydrofolate + NADP+ <=> Dihydrofolate + NADPH + H+ (R00939, EC 1.5.1.3). Catalysed by dihydrofolate reductase: Lreu_0770.

Further reactions
- 7,8-Dihydroneopterin => 7,8-Dihydroxanthopterin. 7,8-Dihydroneopterin + Oxygen <=> 7,8-Dihydroxanthopterin + Formate + Glycolaldehyde (R11037, EC 1.13.11.81). Catalysed by 7,8-dihydroneopterin aldolase/epimerase/oxygenase: Lreu_1280.
- 7,8-Dihydroneopterin <=> 7,8-Dihydromonapterin (R11073, EC 5.1.99.8). Catalysed by 7,8-dihydroneopterin aldolase/epimerase/oxygenase: Lreu_1280.
- Dihydrofolate <=> Folate. Dihydrofolate + NAD+ <=> Folate + NADH + H+ (R02235, EC 1.5.1.3). Catalysed by dihydrofolate reductase: Lreu_0770.
- Folate => Tetrahydrofolate. Tetrahydrofolate + 2 NAD+ <=> Folate + 2 NADH + 2 H+ (R00937, EC 1.5.1.3). Catalysed by dihydrofolate reductase: Lreu_0770.
- Tetrahydrofolate <=> THF-L-glutamate. ATP + Tetrahydrofolate + L-Glutamate <=> ADP + Orthophosphate + THF-L-glutamate (R00942, EC 6.3.2.17). Catalysed by dihydrofolate synthase / folylpolyglutamate synthase: Lreu_0510, Lreu_1277.
- Folate => Tetrahydrofolate. Tetrahydrofolate + 2 NADP+ <=> Folate + 2 NADPH + 2 H+ (R00940, EC 1.5.1.3). Catalysed by dihydrofolate reductase: Lreu_0770.
- Dihydrofolate <=> Folate. Dihydrofolate + NADP+ <=> Folate + NADPH + H+ (R02236, EC 1.5.1.3). Catalysed by dihydrofolate reductase: Lreu_0770.
- 7,8-Dihydrobiopterin => Tetrahydrobiopterin. Tetrahydrobiopterin + NADP+ <=> 7,8-Dihydrobiopterin + NADPH + H+ (R11765, EC 1.5.1.3). Catalysed by dihydrofolate reductase: Lreu_0770.
- THF-polyglutamate <=> THF-polyglutamate. ATP + THF-polyglutamate(n) + L-Glutamate <=> ADP + Orthophosphate + THF-polyglutamate(n+1) (R04241, EC 6.3.2.17). Catalysed by dihydrofolate synthase / folylpolyglutamate synthase: Lreu_0510, Lreu_1277.
